I2R16 (sirno/misosoup): Fatty acid synthesis
Organism: an organism or community that the file does not name
13 reactions and 2 genes.
The model file names no subsystems; reactions are grouped by the subsystem or pathway that their identifiers have in BiGG, VMH, KEGG or MetaCyc, so a group may be only a fragment of its pathway.

1. Fatty acid biosynthesis (n-C10:0)
   Acetoacetyl-ACP + 11 H+ + 3 Malonyl-[acyl-carrier protein] + 8 NADPH => 3 Acyl carrier protein + 3 CO2 + Decanoyl-ACP (n-C10:0ACP) + 4 H2O + 8 NADP+  (cytosol)
   Genes: SEED_fig_6666666_304747_peg_45

2. Fatty acid biosynthesis (n-C12:0)
   Decanoyl-ACP (n-C10:0ACP) + 3 H+ + Malonyl-[acyl-carrier protein] + 2 NADPH => Acyl carrier protein + CO2 + Dodecanoyl-ACP (n-C12:0ACP) + H2O + 2 NADP+  (cytosol)
   Genes: SEED_fig_6666666_304747_peg_45

3. Fatty acid biosynthesis (n-C14:0)
   Dodecanoyl-ACP (n-C12:0ACP) + 3 H+ + Malonyl-[acyl-carrier protein] + 2 NADPH => Acyl carrier protein + CO2 + H2O + Myristoyl-ACP (n-C14:0ACP) + 2 NADP+  (cytosol)
   Genes: SEED_fig_6666666_304747_peg_45

4. Fatty acid biosynthesis (n-C16:0)
   3 H+ + Malonyl-[acyl-carrier protein] + Myristoyl-ACP (n-C14:0ACP) + 2 NADPH => Acyl carrier protein + CO2 + H2O + 2 NADP+ + Palmitoyl-ACP (n-C16:0ACP)  (cytosol)
   Genes: SEED_fig_6666666_304747_peg_45

5. Fatty acid biosynthesis (n-C18:0)
   3 H+ + Malonyl-[acyl-carrier protein] + 2 NADPH + Palmitoyl-ACP (n-C16:0ACP) => Acyl carrier protein + CO2 + H2O + 2 NADP+ + Octadecanoyl-ACP (n-C18:0ACP)  (cytosol)
   Genes: SEED_fig_6666666_304747_peg_45

6. Fatty acid biosynthesis (n-C18:1)
   2 H+ + Malonyl-[acyl-carrier protein] + NADPH + Palmitoyl-ACP (n-C16:0ACP) => Acyl carrier protein + CO2 + H2O + NADP+ + Cis-octadec-11-enoyl-[acyl-carrier protein] (n-C18:1)  (cytosol)
   Genes: SEED_fig_6666666_304747_peg_45

7. KAS HP2
   2 H+ + Malonyl-[acyl-carrier protein] + NADPH + Palmitoyl-ACP (n-C16:0ACP) => (R)-3-Hydroxyoctadecanoyl-[acyl-carrier protein] + Acyl carrier protein + CO2 + NADP+  (cytosol)
   Genes: SEED_fig_6666666_304747_peg_45

8. Fatty acid biosynthesis (n-C16:1)
   2 H+ + Malonyl-[acyl-carrier protein] + Myristoyl-ACP (n-C14:0ACP) + NADPH => Acyl carrier protein + CO2 + H2O + Cis-hexadec-9-enoyl-[acyl-carrier protein] (n-C16:1) + NADP+  (cytosol)
   Genes: SEED_fig_6666666_304747_peg_45

9. KAS HP
   2 H+ + Malonyl-[acyl-carrier protein] + Myristoyl-ACP (n-C14:0ACP) + NADPH => R-3-hydroxypalmitoyl-[acyl-carrier protein] + Acyl carrier protein + CO2 + NADP+  (cytosol)
   Genes: SEED_fig_6666666_304747_peg_45

10. Fatty acid biosynthesis (n-C14:1)
   Dodecanoyl-ACP (n-C12:0ACP) + 2 H+ + Malonyl-[acyl-carrier protein] + NADPH => Acyl carrier protein + CO2 + H2O + NADP+ + Cis-tetradec-7-enoyl-[acyl-carrier protein] (n-C14:1)  (cytosol)
   Genes: SEED_fig_6666666_304747_peg_45

11. B-ketoacyl synthetase (octadecanoate), EC 2.3.1.41
   Acetyl-CoA + 23 H+ + 8 Malonyl-CoA + 16 NADPH => 8 CO2 + 9 CoA + 7 H2O + 16 NADP+ + Octadecanoate (n-C18:0)  (cytosol)
   Genes: SEED_fig_6666666_304747_peg_1394

12. B-ketoacyl synthetase (n-C18:1)
   Acetyl-CoA + 22 H+ + 8 Malonyl-CoA + 15 NADPH => 8 CO2 + 9 CoA + 7 H2O + 15 NADP+ + Octadecenoate (n-C18:1)  (cytosol)
   Genes: SEED_fig_6666666_304747_peg_1394

13. B-ketoacyl synthetase (n-C16:1)
   Acetyl-CoA + 19 H+ + 7 Malonyl-CoA + 13 NADPH => 7 CO2 + 8 CoA + 6 H2O + Hexadecenoate (n-C16:1) + 13 NADP+  (cytosol)
   Genes: SEED_fig_6666666_304747_peg_1394

Genes: SEED_fig_6666666_304747_peg_45, SEED_fig_6666666_304747_peg_1394